I2M19 (sirno/niche_expansion_data): Nucleotide Metabolism
Organism: an organism or community that the file does not name
4 reactions and 4 genes.
The model file names no subsystems; reactions are grouped by the subsystem or pathway that their identifiers have in BiGG, VMH, KEGG or MetaCyc, so a group may be only a fragment of its pathway.

reaction | equation | compartment | EC | gene rule | PMID
ADK2: Adenylate kinase (Inorganic triphosphate) | AMP + Inorganic triphosphate <=> ADP + Diphosphate | cytosol | 2.7.4.3 | SEED_fig_6666666_304706_peg_251 | -
CMPDAi: CMP deaminase | CMP + H+ + H2O => Ammonium + UMP | cytosol | 3.5.4.12 | SEED_fig_6666666_304706_peg_2164 | -
CTPS1: CTP synthase  NH3 | ATP + Ammonium + UTP => ADP + CTP + 2 H+ + Phosphate | cytosol | 6.3.4.2 | SEED_fig_6666666_304706_peg_1678 | -
MCSNAH: 5-Methylcytosine aminohydrolase | H+ + H2O + 5-Methylcytosine <=> Ammonium + Thymine | cytosol | 3.5.4.1 | SEED_fig_6666666_304706_peg_2079 | -

Genes: SEED_fig_6666666_304706_peg_251, SEED_fig_6666666_304706_peg_2164, SEED_fig_6666666_304706_peg_1678, SEED_fig_6666666_304706_peg_2079